Pathway: Biosynthesis of nucleotide sugars - Austwickia sp. Fred_18-Q3-R57-64_BATAC.85v2
KEGG pathway aus01250
Organism: Austwickia sp. Fred_18-Q3-R57-64_BATAC.85v2 (Prokaryotes > Bacteria > Actinomycetota > Austwickia)
Derived from the reference map by orthology, which does not show that the pathway is active here.
Class: Pathway map

[UDP-MurNAc biosynthesis, Fru-6P => UDP-MurNAc (module M00995, complete in this genome)]
1) D-Fructose 6-phosphate => D-Glucosamine 6-phosphate. L-Glutamine + D-Fructose 6-phosphate <=> L-Glutamate + D-Glucosamine 6-phosphate (R00768, EC 2.6.1.16). Catalysed by glutamine---fructose-6-phosphate transaminase (isomerizing): glmS (IPK37_12830).
2) D-Glucosamine 6-phosphate => alpha-D-Glucosamine 1-phosphate. alpha-D-Glucosamine 1-phosphate <=> D-Glucosamine 6-phosphate (R02060, EC 5.4.2.10). Catalysed by phosphoglucosamine mutase: IPK37_13475.
3) alpha-D-Glucosamine 1-phosphate => N-Acetyl-alpha-D-glucosamine 1-phosphate. Acetyl-CoA + alpha-D-Glucosamine 1-phosphate <=> CoA + N-Acetyl-alpha-D-glucosamine 1-phosphate (R05332, EC 2.3.1.157). Catalysed by bifunctional UDP-N-acetylglucosamine pyrophosphorylase / glucosamine-1-phosphate N-acetyltransferase: IPK37_08050, glmU (IPK37_12615).
4) N-Acetyl-alpha-D-glucosamine 1-phosphate => UDP-N-acetyl-alpha-D-glucosamine. UTP + N-Acetyl-alpha-D-glucosamine 1-phosphate <=> Diphosphate + UDP-N-acetyl-alpha-D-glucosamine (R00416, EC 2.7.7.23). Catalysed by bifunctional UDP-N-acetylglucosamine pyrophosphorylase / glucosamine-1-phosphate N-acetyltransferase: IPK37_08050, glmU.
5) UDP-N-acetyl-alpha-D-glucosamine => UDP-N-acetyl-3-(1-carboxyvinyl)-D-glucosamine. Phosphoenolpyruvate + UDP-N-acetyl-alpha-D-glucosamine <=> UDP-N-acetyl-3-(1-carboxyvinyl)-D-glucosamine + Orthophosphate (R00660, EC 2.5.1.7). Catalysed by UDP-N-acetylglucosamine 1-carboxyvinyltransferase: IPK37_18645.
6) UDP-N-acetyl-3-(1-carboxyvinyl)-D-glucosamine => UDP-N-acetylmuramate. UDP-N-acetylmuramate + NAD+ <=> UDP-N-acetyl-3-(1-carboxyvinyl)-D-glucosamine + NADH + H+ (R03191, EC 1.3.1.98). Catalysed by UDP-N-acetylmuramate dehydrogenase: IPK37_13190. Alternatively: UDP-N-acetylmuramate + NADP+ <=> UDP-N-acetyl-3-(1-carboxyvinyl)-D-glucosamine + NADPH + H+ (R03192, EC 1.3.1.98). Catalysed by UDP-N-acetylmuramate dehydrogenase: IPK37_13190.

[UDP-Glc biosynthesis, Glc => UDP-Glc (module M00549, complete in this genome)]
1) alpha-D-Glucose => alpha-D-Glucose 6-phosphate. ATP + alpha-D-Glucose <=> ADP + alpha-D-Glucose 6-phosphate (R01786, EC 2.7.1.2). Catalysed by glucokinase: IPK37_05465, IPK37_19020. Alternatively: Polyphosphate + alpha-D-Glucose <=> Polyphosphate + alpha-D-Glucose 6-phosphate (R02189, EC 2.7.1.63). Catalysed by polyphosphate glucokinase: IPK37_18485.
2) alpha-D-Glucose 6-phosphate => D-Glucose 1-phosphate. D-Glucose 1-phosphate <=> alpha-D-Glucose 6-phosphate (R00959, EC 5.4.2.2). Catalysed by phosphoglucomutase: IPK37_01545.
3) D-Glucose 1-phosphate => UDP-glucose. UTP + D-Glucose 1-phosphate <=> Diphosphate + UDP-glucose (R00289, EC 2.7.7.9). Catalysed by UTP--glucose-1-phosphate uridylyltransferase: IPK37_04850.

[UDP-L-FucNAc biosynthesis, UDP-GlcNAc => UDP-L-FucNAc (module M00923, complete in this genome)]
1) UDP-N-acetyl-alpha-D-glucosamine => UDP-2-acetamido-2,6-dideoxy-beta-L-arabino-hexos-4-ulose. UDP-N-acetyl-alpha-D-glucosamine <=> UDP-2-acetamido-2,6-dideoxy-beta-L-arabino-hexos-4-ulose + H2O (R09697, EC 4.2.1.115). Catalysed by UDP-N-acetylglucosamine 4,6-dehydratase: IPK37_01960.
2) UDP-2-acetamido-2,6-dideoxy-beta-L-arabino-hexos-4-ulose <=> UDP-2-acetamido-2,6-dideoxy-beta-L-lyxo-4-hexulose (R12553, EC 1.1.1.367). Catalysed by UDP-2-acetamido-2,6-beta-L-arabino-hexul-4-ose reductase: IPK37_01965.
3) UDP-2-acetamido-2,6-dideoxy-beta-L-lyxo-4-hexulose => UDP-2-acetamido-2,6-dideoxy-beta-L-talose. UDP-2-acetamido-2,6-dideoxy-beta-L-lyxo-4-hexulose + NADPH + H+ <=> UDP-2-acetamido-2,6-dideoxy-beta-L-talose + NADP+ (R12552, EC 1.1.1.367). Catalysed by UDP-2-acetamido-2,6-beta-L-arabino-hexul-4-ose reductase: IPK37_01965.
4) UDP-2-acetamido-2,6-dideoxy-beta-L-talose <=> UDP-N-acetyl-beta-L-fucosamine (R10676, EC 5.1.3.28). Catalysed by UDP-N-acetyl-L-fucosamine synthase: wecB (IPK37_01970).

[GDP-Man biosynthesis, Fru-6P => GDP-Man (module M01000, complete in this genome)]
1) D-Fructose 6-phosphate <=> D-Mannose 6-phosphate. D-Mannose 6-phosphate <=> D-Fructose 6-phosphate (R00772, EC 5.3.1.8). Catalysed by mannose-6-phosphate isomerase: IPK37_11210.
2) D-Mannose 6-phosphate <=> D-Mannose 1-phosphate (R01818, EC 5.4.2.8). Catalysed by phosphomannomutase: IPK37_02195, IPK37_14480.
3) D-Mannose 1-phosphate => GDP-mannose. GTP + D-Mannose 1-phosphate <=> Diphosphate + GDP-mannose (R00885, EC 2.7.7.13). Catalysed by mannose-1-phosphate guanylyltransferase: IPK37_02300.

[Further reactions]
D-Glucose 1-phosphate => CDP-glucose. CTP + D-Glucose 1-phosphate <=> Diphosphate + CDP-glucose (R00956, EC 2.7.7.33). Catalysed by glucose-1-phosphate cytidylyltransferase: rfbF (IPK37_01530).
UDP-2-acetamido-3-amino-2,3-dideoxy-alpha-D-glucuronate => UDP-2,3-diacetamido-2,3-dideoxy-alpha-D-glucuronate. Acetyl-CoA + UDP-2-acetamido-3-amino-2,3-dideoxy-alpha-D-glucuronate <=> CoA + UDP-2,3-diacetamido-2,3-dideoxy-alpha-D-glucuronate (R10100, EC 2.3.1.201). Catalysed by UDP-2-acetamido-3-amino-2,3-dideoxy-glucuronate N-acetyltransferase: IPK37_02010.
dTDP-4-oxo-6-deoxy-D-glucose <=> dTDP-4-dehydro-beta-L-rhamnose (R06514, EC 5.1.3.13). Catalysed by dTDP-4-dehydrorhamnose 3,5-epimerase: rfbC (IPK37_01520).
UDP-glucose => UDP-glucuronate. UDP-glucose + H2O + 2 NAD+ <=> UDP-glucuronate + 2 NADH + 2 H+ (R00286, EC 1.1.1.22). Catalysed by UDPglucose 6-dehydrogenase: IPK37_09640.
UDP-N-acetyl-alpha-D-glucosamine <=> UDP-N-acetyl-D-mannosamine (R00420, EC 5.1.3.14). Catalysed by UDP-N-acetylglucosamine 2-epimerase (non-hydrolysing): wecB (IPK37_09100), IPK37_14400.
UDP-glucose <=> UDP-alpha-D-galactose (R00291, EC 5.1.3.2). Catalysed by UDP-glucose 4-epimerase: IPK37_02935, galE (IPK37_06780).
D-Glucose 1-phosphate => ADP-glucose. ATP + D-Glucose 1-phosphate <=> Diphosphate + ADP-glucose (R00948, EC 2.7.7.27). Catalysed by glucose-1-phosphate adenylyltransferase: IPK37_12535, glgC (IPK37_17610).
alpha-D-Glucose 6-phosphate <=> D-Fructose 6-phosphate (R13199, EC 5.3.1.9). Catalysed by glucose-6-phosphate isomerase: pgi (IPK37_19435).
D-Fructose => D-Fructose 6-phosphate. ATP + D-Fructose <=> ADP + D-Fructose 6-phosphate (R00760, EC 2.7.1.4). Catalysed by fructokinase: IPK37_08060.

[Modules complete in this genome]
UDP-Glc biosynthesis, Glc => UDP-Glc (M00549)
UDP-L-FucNAc biosynthesis, UDP-GlcNAc => UDP-L-FucNAc (M00923)
UDP-GlcNAc biosynthesis, prokaryotes, Fru-6P => UDP-GlcNAc (M00909)
UDP-MurNAc biosynthesis, Fru-6P => UDP-MurNAc (M00995)
GDP-Man biosynthesis, Fru-6P => GDP-Man (M01000)
